One subsystem of workspaceWorkingMsiModel25Aug (franciscozorrilla/Chalmers-iGEM2018), a genome-scale metabolic model of an organism or community that the file does not name: 47 reactions.

reaction | equation | compartment | EC | gene rule | PMID
Linoleoyl Coenzyme A, Ferrocytochrome B5:Oxygen Oxidoreductase (6, 7 Cis-Dehydrogenating) | H+ + linoleoyl-CoA + NADPH + O2 → gamma-linolenoyl-CoA + 2 H2O + NADP+ | system | 1.14.19.3 | - | -
HMR_2371 | gamma-linolenoyl-CoA + malonyl-CoA → 3-oxo-dihomo-gamma-linolenoyl-CoA + CO2 + CoA | system | 2.3.1.199 | - | -
HMR 2374 | 3-oxo-dihomo-gamma-linolenoyl-CoA + H+ + NADPH → 3(S)-hydroxy-dihomo-gamma-linolenoyl-CoA + NADP+ | system | - | - | -
HMR 2376 | 3(S)-hydroxy-dihomo-gamma-linolenoyl-CoA → H2O + trans-2-cis,cis,cis-8,11,14-eicosatetraenoyl-CoA | system | - | - | -
HMR_2378 | H+ + NADPH + trans-2-cis,cis,cis-8,11,14-eicosatetraenoyl-CoA → dihomo-gamma-linolenoyl-CoA + NADP+ | system | 1.3.1.93 | - | -
HMR 2380 | dihomo-gamma-linolenoyl-CoA + H+ + NADPH + O2 → arachidonyl-CoA + 2 H2O + NADP+ | system | 1.14.19.- | - | -
HMR_2383 | arachidonyl-CoA + malonyl-CoA → 3-oxo-docosa-7,10,13,16-all-cis-tetraenoyl-CoA + CO2 + CoA | system | 2.3.1.199 | - | -
HMR_2387 | 3-oxo-docosa-7,10,13,16-all-cis-tetraenoyl-CoA + H+ + NADPH → 3(S)-hydroxy-docosa-7,10,13,16-all-cis-tetraenoyl-CoA + NADP+ | system | 1.1.1.330 | - | -
HMR_2389 | 3(S)-hydroxy-docosa-7,10,13,16-all-cis-tetraenoyl-CoA → (2E,7Z,10Z,13Z,16Z)-docosapentaenoyl-CoA + H2O | system | 4.2.1.134 | - | -
HMR_3444 | arachidonyl-CoA + FAD → 2-trans-cis,cis,cis,cis-4,8,11,14-eicosapentaenoyl-CoA + FADH2 | system | 1.3.8.7, 1.3.8.8, 1.3.8.9 | - | -
2, 4-Dienoyl Coenzyme A Reductase (NADPH) | 2-trans-cis,cis,cis,cis-4,8,11,14-eicosapentaenoyl-CoA + H+ + NADPH → NADP+ + trans-3-cis-8,11,14-eicosatetraenoyl-CoA | system | 1.3.1.34 | - | -
Dodecenoyl Coenzyme A Isomerase | trans-3-cis-8,11,14-eicosatetraenoyl-CoA → trans-2-cis,cis,cis-8,11,14-eicosatetraenoyl-CoA | system | 5.3.3.8 | - | -
Enoyl Coenzyme A Hydratase | H2O + trans-2-cis,cis,cis-8,11,14-eicosatetraenoyl-CoA → 3(S)-hydroxy-dihomo-gamma-linolenoyl-CoA | system | 4.2.1.17 | - | -
3-Hydroxyacyl Coenzyme A Dehydrogenase | 3(S)-hydroxy-dihomo-gamma-linolenoyl-CoA + NAD+ → 3-oxo-dihomo-gamma-linolenoyl-CoA + H+ + NADH | system | 1.1.1.211, 1.1.1.35 | - | -
Acetyl Coenzyme A C-Acyltransferase | 3-oxo-dihomo-gamma-linolenoyl-CoA + CoA → acetyl-CoA + gamma-linolenoyl-CoA | system | 1.1.1.211, 2.3.1.16 | - | -
Acetyl Coenzyme A C-Acyltransferase | (4Z,7Z,10Z)-hexadecatrienoyl-CoA + acetyl-CoA ⇌ 3-oxo-(6Z,9Z,12Z)-octadecatrienoyl-CoA + CoA | system | 1.1.1.211, 2.3.1.16 | - | -
Medium-Chain Acyl Coenzyme A Dehydrogenase | FAD + gamma-linolenoyl-CoA → (2E,6Z,9Z,12Z)-octadecatetraenoyl-CoA + FADH2 | system | 1.3.8.7, 1.3.8.8, 1.3.8.9 | - | -
Enoyl Coenzyme A Hydratase | (2E,6Z,9Z,12Z)-octadecatetraenoyl-CoA + H2O → 3(S)-hydroxy-(6Z,9Z,12Z)-octadecatrienoyl-CoA | system | 4.2.1.17 | - | -
3-Hydroxyacyl Coenzyme A Dehydrogenase | 3(S)-hydroxy-(6Z,9Z,12Z)-octadecatrienoyl-CoA + NAD+ → 3-oxo-(6Z,9Z,12Z)-octadecatrienoyl-CoA + H+ + NADH | system | 1.1.1.211, 1.1.1.35 | - | -
HMR_3466 | gamma-linolenoyl-CoA + O2 → (2E,6Z,9Z,12Z)-octadecatetraenoyl-CoA + H2O2 | system | 1.3.3.6 | - | -
HMR_3459 | arachidonyl-CoA + O2 → 2-trans-cis,cis,cis,cis-4,8,11,14-eicosapentaenoyl-CoA + H2O2 | system | 1.3.3.6 | - | -
HMR_2415 | dihomo-gamma-linolenoyl-CoA + malonyl-CoA → 3-oxo-docosa-cis,cis,cis-10,13,16-trienoyl-CoA + CO2 + CoA | system | 2.3.1.199 | - | -
HMR_2417 | 3-oxo-docosa-cis,cis,cis-10,13,16-trienoyl-CoA + H+ + NADPH → 3(S)-hydroxy-10,13,16-all-cis-docosatrienoyl-CoA + NADP+ | system | 1.1.1.330 | - | -
HMR_2419 | 3(S)-hydroxy-10,13,16-all-cis-docosatrienoyl-CoA → H2O + trans,cis,cis,cis-2,10,13,16-docosatetraenoyl-CoA | system | 4.2.1.134 | - | -
HMR_2421 | H+ + NADPH + trans,cis,cis,cis-2,10,13,16-docosatetraenoyl-CoA → 10,13,16-docosatrienoyl-CoA + NADP+ | system | 1.3.1.93 | - | -
Medium-Chain Acyl Coenzyme A Dehydrogenase | dihomo-gamma-linolenoyl-CoA + FAD → FADH2 + trans-2-cis,cis,cis-8,11,14-eicosatetraenoyl-CoA | system | 1.3.8.7, 1.3.8.8, 1.3.8.9 | - | -
Very-Long-Chain 3-Oxoacyl Coenzyme A Synthase | (7Z,10Z,13Z,16Z)-docosatetraenoyl-CoA + malonyl-CoA → 3-oxo-tetracosa-9,12,15,18-all-cis-tetraenoyl-CoA + CO2 + CoA | system | 2.3.1.199 | - | -
HMR_2397 | 3-oxo-tetracosa-9,12,15,18-all-cis-tetraenoyl-CoA + H+ + NADPH → 3(S)-hydroxy-tetracosa-12,15,18,21-all-cis-tetraenoyl-CoA + NADP+ | system | 1.1.1.330 | - | -
HMR_2399 | 3(S)-hydroxy-tetracosa-12,15,18,21-all-cis-tetraenoyl-CoA → 2-trans-9,12,15,18-all-cis-tetracosapentaenoyl-CoA + H2O | system | 4.2.1.134 | - | -
HMR_2401 | 2-trans-9,12,15,18-all-cis-tetracosapentaenoyl-CoA + H+ + NADPH → (9Z,12Z,15Z,18Z)-tetracosatetraenoyl-CoA + NADP+ | system | 1.3.1.93 | - | -
HMR 2403 | (9Z,12Z,15Z,18Z)-tetracosatetraenoyl-CoA + H+ + NADPH + O2 → (6Z,9Z,12Z,15Z,18Z)-tetracosapentaenoyl-CoA + 2 H2O + NADP+ | system | - | - | -
HMR_2408 | (6Z,9Z,12Z,15Z,18Z)-tetracosapentaenoyl-CoA + O2 → H2O2 + trans-2-all-cis-6,9,12,15,18-tetracosahexaenoyl-CoA | system | 1.3.3.6 | - | -
HMR_2409 | H2O + trans-2-all-cis-6,9,12,15,18-tetracosahexaenoyl-CoA → 3(S)-hydroxy-tetracosa-6,9,12,15,18-all-cis-pentaenoyl-CoA | system | 4.2.1.17 | - | -
HMR_2410 | 3(S)-hydroxy-tetracosa-6,9,12,15,18-all-cis-pentaenoyl-CoA + NAD+ → 3-oxo-all-cis-6,9,12,15,18-tetracosapentaenoyl-CoA + H+ + NADH | system | 1.1.1.35, 1.1.1.211 | - | -
HMR_2411 | 3-oxo-all-cis-6,9,12,15,18-tetracosapentaenoyl-CoA + CoA → (4Z,7Z,10Z,13Z,16Z)-docosapentaenoyl-CoA + acetyl-CoA | system | 2.3.1.16 | - | -
HMR_2423 | linoleoyl-CoA + malonyl-CoA → 3-oxoeicosa-cis,cis-11,14-dienoyl-CoA + CO2 + CoA | system | 2.3.1.199 | - | -
HMR_2426 | 3-oxoeicosa-cis,cis-11,14-dienoyl-CoA + H+ + NADPH → (3S)-hydroxy-eicosa-cis,cis-11,14-dienoyl-CoA + NADP+ | system | 1.1.1.330 | - | -
HMR_2428 | (3S)-hydroxy-eicosa-cis,cis-11,14-dienoyl-CoA → H2O + trans,cis,cis-2,11,14-eicosatrienoyl-CoA | system | 4.2.1.134 | - | -
HMR_2430 | H+ + NADPH + trans,cis,cis-2,11,14-eicosatrienoyl-CoA → (11Z,14Z)-eicosadienoyl-CoA + NADP+ | system | 1.3.1.93 | - | -
Very-Long-Chain 3-Oxoacyl Coenzyme A Synthase | (11Z,14Z)-eicosadienoyl-CoA + malonyl-CoA → 3-oxodocasa-cis,cis-13,16-dienoyl-CoA + CO2 + CoA | system | 2.3.1.199 | - | -
Very-Long-Chain 3-Oxoacyl Coenzyme A Reductase | 3-oxodocasa-cis,cis-13,16-dienoyl-CoA + H+ + NADPH → (3S)-hydroxy-docasa-cis,cis-13,16-dienoyl-CoA + NADP+ | system | 1.1.1.330 | - | -
Very-Long-Chain (3R)-3-Hydroxyacyl Coenzyme A Dehydratase | (3S)-hydroxy-docasa-cis,cis-13,16-dienoyl-CoA → H2O + trans,cis,cis-2,13,16-docasatrienoyl-CoA | system | 4.2.1.134 | - | -
Very-Long-Chain Enoyl Coenzyme A Reductase | H+ + NADPH + trans,cis,cis-2,13,16-docasatrienoyl-CoA → (13Z,16Z)-docosadienoyl-CoA + NADP+ | system | 1.3.1.93 | - | -
Medium-Chain Acyl Coenzyme A Dehydrogenase | (4Z,7Z,10Z)-hexadecatrienoyl-CoA + O2 → (2E,4Z,7Z,10Z)-hexadecatetraenoyl-CoA + H2O2 | system | 1.3.3.6, 1.3.8.7, 1.3.8.8, 1.3.8.9 | - | -
2, 4-Dienoyl Coenzyme A Reductase (NADPH) | (2E,4Z,7Z,10Z)-hexadecatetraenoyl-CoA + H+ + NADPH → (3Z,7Z,10Z)-hexadecatrienoyl-CoA + NADP+ | system | 1.3.1.34 | - | -
HMR_3458 | (3Z,7Z,10Z)-hexadecatrienoyl-CoA → trans,cis,cis-2,7,10-hexadecatrienoyl-CoA | system | 5.3.3.8 | - | -
HMR 2393 | (7Z,10Z,13Z,16Z)-docosatetraenoyl-CoA + H+ + NADPH + O2 → (4Z,7Z,10Z,13Z,16Z)-docosapentaenoyl-CoA + 2 H2O + NADP+ | system | - | - | -

Subsystem: Omega-6 fatty acid metabolism